Ubiquinone and other terpenoid-quinone biosynthesis in Pseudomonas aeruginosa DQ8
Subsystem of AGORA2 Pseudomonas aeruginosa DQ8, a genome-scale metabolic model of Pseudomonas aeruginosa DQ8, version 2.01. It holds 22 reactions and 12 genes.
Reactions are grouped by the subsystem they have in other AGORA2 strains.

- 2-Octaprenyl-3-methyl-6-methoxy-1,4-benzoquinone + Nicotinamide adenine dinucleotide phosphate - reduced + O2 → Water + Nicotinamide adenine dinucleotide phosphate + 2-Octaprenyl-3-methyl-5-hydroxy-6-methoxy-1,4-benzoquinone in the cytoplasm. oxidoreductase (EC 1.14.13.-), encoded by 1211113.3.6061_16.peg.
- S-Adenosyl-L-methionine + 2-Octaprenyl-3-methyl-5-hydroxy-6-methoxy-1,4-benzoquinone ⇌ S-Adenosyl-L-homocysteine + Ubiquinone-8 in the cytoplasm. 3-demethylubiquinone-9 3-o-methyltransferase (EC 2.1.1.64), encoded by 1211113.3.1228_11.peg or 1211113.3.1228_11.peg.
- 2-Demethylmenaquinone 8 + S-Adenosyl-L-methionine ⇌ S-Adenosyl-L-homocysteine + proton + Menaquinone 8 in the cytoplasm. S-adenosylmethione:2-demthylmenaquinone methyltransferase (menaquinone 8), encoded by 1211113.3.2878.peg.
- chorismate → 4-hydroxybenzoate + Pyruvate in the cytoplasm. Chorismate pyruvate lyase (EC 4.1.3.40), encoded by 1211113.3.3505_1.peg.
- 4-hydroxybenzoate + all-trans-Octaprenyl diphosphate → 3-Octaprenyl-4-hydroxybenzoate + Diphosphate in the cytoplasm. Hydroxybenzoate octaprenyltransferase (EC 2.5.1.39), encoded by 1211113.3.3504_4.peg.
- 3-Octaprenyl-4-hydroxybenzoate + proton → 2-Octaprenylphenol + Carbon dioxide in the cytoplasm. Octaprenyl-hydroxybenzoate decarboxylase (EC 4.1.1.-), encoded by 1211113.3.929_6.peg.
- 2-Octaprenylphenol + proton + Nicotinamide adenine dinucleotide phosphate - reduced + O2 → 2-Octaprenyl-6-hydroxyphenol + Water + Nicotinamide adenine dinucleotide phosphate in the cytoplasm. R04987 (EC 1.14.13.-), encoded by 1211113.3.946.peg.
- 2-Octaprenyl-6-hydroxyphenol + S-Adenosyl-L-methionine → 2-Octaprenyl-6-methoxyphenol + S-Adenosyl-L-homocysteine + proton in the cytoplasm. 2-octaprenyl-6-hydroxyphenol methylase (EC 2.1.1.222, 2.1.1.64), encoded by 1211113.3.1228_11.peg or 1211113.3.1228_11.peg.
- 2-Octaprenyl-6-methoxyphenol + O2 → 2-Octaprenyl-6-methoxy-1,4-benzoquinone + Water in the cytoplasm. 2-octaprenyl-6-methoxyphenol hydroxylase (EC 1.14.13.-), encoded by 1211113.3.944.peg.
- 2-Octaprenyl-6-methoxyphenol + 2 ATP + 3 Water + Nicotinamide adenine dinucleotide → 2-Octaprenyl-6-methoxy-1,4-benzoquinol + 2 ADP + 3 proton + Nicotinamide adenine dinucleotide - reduced + 2 hydrogenphosphate in the cytoplasm. 2-octaprenyl-6-methoxyphenol hydroxylase (anaerobic) (EC 1.14.13.-), no gene assigned.
- 2-Octaprenyl-6-methoxy-1,4-benzoquinol + S-Adenosyl-L-methionine → 2-Octaprenyl-3-methyl-6-methoxy- 1,4-benzoquinol + S-Adenosyl-L-homocysteine + proton in the cytoplasm. 2-Octaprenyl-6-methoxy-benzoquinol methylase (EC 2.1.1.201), no gene assigned.
- 2-Octaprenyl-3-methyl-6-methoxy- 1,4-benzoquinol + 2 ATP + 3 Water + Nicotinamide adenine dinucleotide → 2-Octaprenyl-3-methyl-5-hydroxy-6-methoxy-1,4-benzoquinol + 2 ADP + 3 proton + Nicotinamide adenine dinucleotide - reduced + 2 hydrogenphosphate in the cytoplasm. 2-Octaprenyl-3-methyl-6-methoxy-1,4-benzoquinol hydroxylase (anaerobic) (EC 1.14.13.-), no gene assigned.
- 2-Octaprenyl-3-methyl-5-hydroxy-6-methoxy-1,4-benzoquinol + S-Adenosyl-L-methionine → S-Adenosyl-L-homocysteine + proton + Ubiquinol-8 in the cytoplasm. 3-Dimethylubiquinonol 3-methyltransferase (EC 2.1.1.64), no gene assigned.
- 2-Octaprenylphenol + 2 ATP + 3 Water + Nicotinamide adenine dinucleotide → 2-Octaprenyl-6-hydroxyphenol + 2 ADP + 3 proton + Nicotinamide adenine dinucleotide - reduced + 2 hydrogenphosphate in the cytoplasm. 2-Octaprenylphenol hydroxylase (anaerobic), no gene assigned.
- 2-Oxoglutarate + proton + Isochorismate ⇌ 2-Succinyl-6-hydroxy-2,4-cyclohexadiene-1-carboxylate + Carbon dioxide + Pyruvate in the cytoplasm. 2 succinyl 6 hydroxy 2 4 cyclohexadiene 1 carboxylate synthase (EC 4.2.99.20, 2.2.1.9), no gene assigned.
- 2-Succinyl-6-hydroxy-2,4-cyclohexadiene-1-carboxylate → Water + o-Succinylbenzoate in the cytoplasm. O-succinylbenzoate-CoA synthase (EC 4.2.1.-), no gene assigned.
- ATP + Coenzyme A + o-Succinylbenzoate → AMP + Diphosphate + O-Succinylbenzoyl-CoA in the cytoplasm. o-succinylbenzoate-CoA ligase (EC 6.2.1.26), no gene assigned.
- proton + O-Succinylbenzoyl-CoA → 1,4-Dihydroxy-2-naphthoyl-CoA + Water in the cytoplasm. 1,4-dihydroxy-2-naphthoyl-CoA synthase, encoded by B350_RS0101450 or WP_003100393.1.
- 1,4-Dihydroxy-2-naphthoyl-CoA + Water → Coenzyme A + 1,4-Dihydroxy-2-naphthoate + proton in the cytoplasm. 1,4-dihydroxy-2-naphthoyl-CoA hydrolase, encoded by 1211113.3.4476.peg.
- 1,4-Dihydroxy-2-naphthoate + proton + all-trans-Octaprenyl diphosphate → 2-Demethylmenaquinol 8 + Carbon dioxide + Diphosphate in the cytoplasm. 1,4-dihydroxy-2-naphthoate octaprenyltransferase (EC 2.5.1.74), no gene assigned.
- 2-Demethylmenaquinol 8 + S-Adenosyl-L-methionine → S-Adenosyl-L-homocysteine + proton + Menaquinol 8 in the cytoplasm. S-adenosylmethione:2-demthylmenaquinole methyltransferase (menaquinone 8) (EC 2.1.1.163), no gene assigned.
- chorismate ⇌ Isochorismate in the cytoplasm. isochorismate synthase (EC 5.4.99.6), encoded by 1211113.3.1013.peg.